De Novo Triacylglycerol Biosynthesis TG(16:0/20:0/16:1(9Z)) (SMP0017697, PW018572)

Organism: Homo sapiens
Category: Metabolic

Summary:
A triglyceride (TG, triacylglycerol, TAG, or triacylglyceride) is an ester derived from glycerol and three fatty acids. Triglycerides are the main constituents of body fat in humans and other animals, as well as vegetable fat. They are also present in the blood to enable the bidirectional transference of adipose fat and blood glucose from the liver, and are a major component of human skin oils. (Wikipedia) De novo biosynthesis of triglycerides is also known as the phosphatidic acid pathway, and it is mainly associated with the liver and adipose tissue. All membrane-localized enzymes are coloured dark green in the image. First, dihydroxyacetone phosphate (or glycerone phosphate) from glycolysis is used by the cytosolic enzyme glycerol-3-phosphate dehydrogenase [NAD(+)] to synthesize sn-glycerol 3-phosphate. Second, the mitochondrial outer membrane enzyme glycerol-3-phosphate acyltransferase esterifies an acyl-group to the sn-1 position of sn-glycerol 3-phosphate to form 1-acyl-sn-glycerol 3-phosphate (lysophosphatidic acid or LPA). The next three steps are localized to the endoplasmic reticulum membrane. The enzyme 1-acyl-sn-glycerol-3-phosphate acyltransferase converts LPA into phosphatidic acid (1,2-diacyl-sn-glycerol 3-phosphate) by esterifying an acyl-group to the sn-2 position of the glycerol backbone. Next, magnesium-dependent phosphatidate phosphatase catalyzes the conversion of phosphatidic acid into diacylglycerol. Last, the enzyme diacylglycerol O-acyltransferase synthesizes triacylglycerol from diacylglycerol and a fatty acyl-CoA.

Proteins:
Glycerol-3-phosphate acyltransferase 1, mitochondrial (GPAM, Q9HCL2); Glycerol-3-phosphate dehydrogenase [NAD(+)], cytoplasmic (GPD1, P21695); 1-acyl-sn-glycerol-3-phosphate acyltransferase alpha (AGPAT1, Q99943); Diacylglycerol O-acyltransferase 1 (DGAT1, O75907); Phosphatidate phosphatase LPIN1 (LPIN1, Q14693)

Metabolites:
Coenzyme A; DG(16:0/20:0/0:0); Dihydroxyacetone phosphate; Eicosanoyl-CoA; Glycerol 3-phosphate; Hydrogen Ion; LPA(16:0/0:0); NAD; NADH; PA(16:0/20:0); Palmitoleyl-CoA; Palmityl-CoA; Phosphate; TG(16:0/20:0/16:1(9Z)); Water

Reactions:
1. NADH + Dihydroxyacetone phosphate + Hydrogen Ion => NAD + Glycerol 3-phosphate; catalyst: Glycerol-3-phosphate dehydrogenase [NAD(+)], cytoplasmic (GPD1)
2. Palmityl-CoA + Glycerol 3-phosphate => Coenzyme A + LPA(16:0/0:0); catalyst: Glycerol-3-phosphate acyltransferase 1, mitochondrial (GPAM)
3. Eicosanoyl-CoA + LPA(16:0/0:0) => Coenzyme A + PA(16:0/20:0); catalyst: 1-acyl-sn-glycerol-3-phosphate acyltransferase alpha (AGPAT1)
4. Water + PA(16:0/20:0) => DG(16:0/20:0/0:0) + Phosphate; catalyst: Phosphatidate phosphatase LPIN1 (LPIN1)
5. DG(16:0/20:0/0:0) + Palmitoleyl-CoA => Coenzyme A + TG(16:0/20:0/16:1(9Z)); catalyst: Diacylglycerol O-acyltransferase 1 (DGAT1)

Linked pathways:
Glycolysis via Dihydroxyacetone phosphate

References:
PMID 18238778, PMID 21873652, PMID 16214399, PMID 8944226, PMID 24549054, PMID 7772607, PMID 14702039, PMID 17974005